One subsystem of 446.995 (emmamglass/PATHGENN), a genome-scale metabolic model of Legionella pneumophila: 10 reactions and 24 genes.
The model file names no subsystems; reactions are grouped by the subsystem or pathway that their identifiers have in BiGG, VMH, KEGG or MetaCyc, so a group may be only a fragment of its pathway.
The model names genes by KEGG entries, such as lha:LHA_1447. These are probably homologs, not this organism's own genes.

- Cadaverine + S-Adenosylmethioninamine <=> Aminopropylcadaverine + H+ + 5-Methylthioadenosine in the cytosol. S-adenosylmethioninamine:cadaverine 3-aminopropyltransferase (EC 2.5.1.16), encoded by lha:LHA_1447 or cohn:KCTCHS21_35420.
- Oxidized glutathione + NADPH + H+ <=> NADP + 2 GSH in the cytosol. Glutathione Reductase (Nadph) (EC 1.6.4.2, 1.8.1.7), encoded by mzh:Mzhil_1631 or gal:A0U94_02910 or llm:llmg_2331 or lpo:LPO_0650.
- L-Amino acid + GSH <=> (5-L-Glutamyl)-L-amino acid + Cys-Gly in the cytosol. Glutathione:L-Amino-Acid 5-Glutamyltransferase (EC 2.3.2.2), encoded by lpc:LPC_2751 or amd:AMED_0106.
- Cys-Gly + H2O <=> L-Cysteine + Glycine in the cytosol. L-cysteinylglycine dipeptidase (EC 3.4.11.1, 3.4.11.2, 3.4.11.23), encoded by tid:Thein_1728 or lpf:lpl2724 or lpf:lpl1529 or lpo:LPO_2908 or lpn:lpg2634.
- R-S-Cysteinylglycine + H2O <=> R-S-Alanine + Glycine in the cytosol. Cytosol Aminopeptidase (EC 3.4.11.1, 3.4.11.2, 3.4.11.23), encoded by tid:Thein_1728 or lpf:lpl2724 or lpf:lpl1529 or lpo:LPO_2908 or lpn:lpg2634.
- ATP + Glycine + gamma-Glutamylcysteine => ADP + Phosphate + GSH + H+ in the cytosol. Glutathione Synthase (EC 6.3.2.3), encoded by lpf:lpl1811.
- H2O + GSH <=> L-Glutamate + Cys-Gly in the cytosol. Glutathione Gamma-Glutamylaminopeptidase (EC 2.3.2.2, 3.4.19.13), encoded by lpc:LPC_2751 or amd:AMED_0106.
- ATP + L-Glutamate + L-Cysteine => gamma-Glutamylcysteine + ADP + Phosphate + H+ in the cytosol. Gamma-Glutamylcysteine Synthetase (EC 6.3.2.2), encoded by lpu:LPE509_02602 or eat:EAT1b_1422 or gmo:NCTC11323_01433 or lpf:lpl1812 or lgt:E4T54_09350 or deu:DBW_0408 or cia:BEN51_09630 or lpo:LPO_3006.
- R-S-Glutathione + H2O <=> R-S-Cysteinylglycine + L-Glutamate in the cytosol. (5-Glutamyl)-peptide:amino-acid 5-glutamyltransferase (EC 2.3.2.2), encoded by lpc:LPC_2751 or amd:AMED_0106.
- NADP + Isocitrate => NADPH + CO2 + 2-Oxoglutarate in the cytosol. Isocitrate Dehydrogenase (Nadp+) (EC 1.1.1.42), encoded by lpf:lpl0849 or btr:BT_2082.

Subsystem: Glutathione metabolism